Methylomicrobium (SergioBordel/ModelsMethanotrophs): Chloroalkane and chloroalkene degradation
Organism: Methylotuvimicrobium alcaliphilum
3 reactions and 1 gene.
The model file names no subsystems; reactions are grouped by the subsystem or pathway that their identifiers have in BiGG, VMH, KEGG or MetaCyc, so a group may be only a fragment of its pathway.

reaction | equation | compartment | EC | gene rule | PMID
trans-3-Chloro-2-propene-1-ol:NAD+ oxidoreductase | NAD + trans-3-Chloro-2-propene-1-ol <-> NADH + H+ + 3-Chloroallyl aldehyde | cytosol_0 | 1.1.1.1 | 6666666.308629.peg.1228 | -
cis-3-Chloro-2-propene-1-ol:NAD+ oxidoreductase | NAD + cis-3-Chloro-2-propene-1-ol <-> NADH + H+ + cis-3-Chloroallyl aldehyde | cytosol_0 | 1.1.1.1 | - | -
dichloromethane chloride lyase adding H2O chloride hydrolysing formaldehyde forming | H2O + Dichloromethane <-> Formaldehyde + 2 H+ + 2 Cl- | cytosol_0 | 4.5.1.3 | - | -